Transport, Outer Membrane Porin in Barnesiella intestinihominis YIT 11860
Subsystem of EMBL GEMs Barnesiella intestinihominis YIT 11860, a genome-scale metabolic model of Barnesiella intestinihominis YIT 11860. It holds 54 reactions and 4 genes.
The model file names no subsystems; reactions are grouped by the subsystem or pathway that their identifiers have in BiGG, VMH, KEGG or MetaCyc, so a group may be only a fragment of its pathway.

1. Acetate transport via diffusion (extracellular to periplasm) (ACtex)
   Acetate [extracellular space] <-> Acetate [periplasm]
   Genes: HMPREF9448_RS02970 [WP_008861107_1]

2. GlcNAc-anhMurNAc transport via diffusion (extracellular to periplasm) (ANHGMtex)
   N-Acetyl-D-glucosamine(anhydrous)N-Acetylmuramic acid [extracellular space] <-> N-Acetyl-D-glucosamine(anhydrous)N-Acetylmuramic acid [periplasm]

3. L-asparagine transport via diffusion (extracellular to periplasm) (ASNtex)
   L-Asparagine [extracellular space] <-> L-Asparagine [periplasm]

4. Butyrate transport via diffusion (extracellular to periplasm) (BUTtex)
   Butyrate (n-C4:0) [extracellular space] <-> Butyrate (n-C4:0) [periplasm]
   Genes: HMPREF9448_RS02970 [WP_008861107_1]

5. Calcium (Ca+2) transport via diffusion (extracellular to periplasm) (CA2tex), EC 3.6.3.8
   Calcium [extracellular space] <-> Calcium [periplasm]
   Genes: HMPREF9448_RS02970 [WP_008861107_1]

6. Cadmium (Cd+2) transport via diffusion (extracellular to periplasm) (CD2tex)
   Cadmium [extracellular space] <-> Cadmium [periplasm]
   Genes: HMPREF9448_RS02970 [WP_008861107_1]

7. Cellobiose transport transport via diffusion extracellular to periplasm (CLBtex)
   Cellobiose [extracellular space] <-> Cellobiose [periplasm]
   Genes: HMPREF9448_RS04110 [WP_008861332_1]

8. Cellobiose transport via permease (CLBtpp)
   Cellobiose [periplasm] -> Cellobiose [cytosol]

9. Chloride (Cl-1) transport via diffusion (extracellular to periplasm) (CLtex)
   Chloride [extracellular space] <-> Chloride [periplasm]
   Genes: HMPREF9448_RS02970 [WP_008861107_1]

10. CO2 transport via diffusion (extracellular to periplasm) (CO2tex)
   CO2 [extracellular space] <-> CO2 [periplasm]
   Genes: HMPREF9448_RS02970 [WP_008861107_1]

11. Cobalt (Co+2) transport via diffusion (extracellular to periplasm) (COBALT2tex)
   Co2+ [extracellular space] <-> Co2+ [periplasm]
   Genes: HMPREF9448_RS02970 [WP_008861107_1]

12. Copper (Cu+2) transport via diffusion (extracellular to periplasm) (CU2tex)
   Cu2+ [extracellular space] <-> Cu2+ [periplasm]
   Genes: HMPREF9448_RS02970 [WP_008861107_1]

13. D-arabinose transport via diffusion (extracellular to periplasm) (DARBtex)
   D Arabinose [extracellular space] <-> D Arabinose [periplasm]
   Genes: HMPREF9448_RS04110 [WP_008861332_1]

14. Decanoate transport via diffusion (extracellular to periplasm) (DCAtex)
   Decanoate (n-C10:0) [extracellular space] <-> Decanoate (n-C10:0) [periplasm]

15. Deoxyguanosine transport via diffusion (extracellular to periplasm) (DGSNtex)
   Deoxyguanosine [extracellular space] <-> Deoxyguanosine [periplasm]

16. Deoxyinosine transport via diffusion (extracellular to periplasm) (DINStex)
   Deoxyinosine [extracellular space] <-> Deoxyinosine [periplasm]

17. Ethanol transport via diffusion (extracellular to periplasm) (ETOHtex)
   Ethanol [extracellular space] <-> Ethanol [periplasm]
   Genes: HMPREF9448_RS02970 [WP_008861107_1]

18. Iron (II) transport via diffusion (extracellular to periplasm) (FE2tex)
   Fe2+ [extracellular space] <-> Fe2+ [periplasm]
   Genes: HMPREF9448_RS02970 [WP_008861107_1]

19. Iron (III) transport via diffusion (extracellular to periplasm) (FE3tex)
   Fe3+ [extracellular space] <-> Fe3+ [periplasm]
   Genes: HMPREF9448_RS02970 [WP_008861107_1]

20. Formate transport via diffusion (extracellular to periplasm) (FORtex)
   Formate [extracellular space] <-> Formate [periplasm]
   Genes: HMPREF9448_RS02970 [WP_008861107_1]

21. D-fructose transport via diffusion (extracellular to periplasm) (FRUtex)
   D-Fructose [extracellular space] <-> D-Fructose [periplasm]

22. Glycero-3-phosphoethanolamine transport via diffusion (extracellular to periplasm) (G3PEtex)
   Sn-Glycero-3-phosphoethanolamine [extracellular space] <-> Sn-Glycero-3-phosphoethanolamine [periplasm]

23. Beta D-galactose transport via diffusion (extracellular to periplasm) (GALBDtex)
   Beta D-Galactose [extracellular space] <-> Beta D-Galactose [periplasm]

24. D-glucuronat transport via diffusion (extracellular to periplasm) (GLCURtex)
   D-Glucuronate [extracellular space] <-> D-Glucuronate [periplasm]
   Genes: HMPREF9448_RS02970 [WP_008861107_1]

25. L-glutamine transport via diffusion (extracellular to periplasm) (GLNtex)
   L-Glutamine [extracellular space] <-> L-Glutamine [periplasm]

26. Glycerol transport via diffusion (extracellular to periplasm) (GLYCtex)
   Glycerol [extracellular space] <-> Glycerol [periplasm]
   Genes: HMPREF9448_RS02970 [WP_008861107_1]

27. Guanosine transport via diffusion (extracellular to periplasm) (GSNtex)
   Guanosine [extracellular space] <-> Guanosine [periplasm]

28. H2O transport via diffusion (extracellular to periplasm) (H2Otex)
   H2O [extracellular space] <-> H2O [periplasm]
   Genes: HMPREF9448_RS02970 [WP_008861107_1] or porE [WP_008861301_1] (can also be spontaneous)

29. Hydrogen transport via diffusion (extracellular to periplasm) (H2tex)
   H2 [extracellular space] <-> H2 [periplasm]
   Genes: HMPREF9448_RS02970 [WP_008861107_1]

30. Proton transport via diffusion (extracellular to periplasm) (Htex)
   H+ [extracellular space] <-> H+ [periplasm]
   Genes: HMPREF9448_RS02970 [WP_008861107_1]

31. Hypoxanthine transport via diffusion (extracellular to periplasm) (HYXNtex)
   Hypoxanthine [extracellular space] <-> Hypoxanthine [periplasm]
   Genes: HMPREF9448_RS02970 [WP_008861107_1]

32. L-isoleucine transport via diffusion (extracellular to periplasm) (ILEtex)
   L-Isoleucine [extracellular space] <-> L-Isoleucine [periplasm]
   Genes: HMPREF9448_RS02970 [WP_008861107_1]

33. Inositol transport via diffusion (extracellular to periplasm) (INSTtex)
   Myo-Inositol [extracellular space] <-> Myo-Inositol [periplasm]

34. Potassium transport via diffusion (extracellular to periplasm) (Ktex)
   Potassium [extracellular space] <-> Potassium [periplasm]
   Genes: HMPREF9448_RS02970 [WP_008861107_1]

35. L-leucine transport via diffusion (extracellular to periplasm) (LEUtex)
   L-Leucine [extracellular space] <-> L-Leucine [periplasm]
   Genes: HMPREF9448_RS02970 [WP_008861107_1]

36. Methanol transport via diffusion (extracellular to periplasm) (MEOHtex)
   Methanol [extracellular space] <-> Methanol [periplasm]
   Genes: HMPREF9448_RS02970 [WP_008861107_1]

37. Magnesium (Mg+2) transport via diffusion (extracellular to periplasm) (MG2tex)
   Magnesium [extracellular space] <-> Magnesium [periplasm]
   Genes: HMPREF9448_RS02970 [WP_008861107_1]

38. Manganese (Mn+2) transport via diffusion (extracellular to periplasm) (MNtex)
   Mn2+ [extracellular space] <-> Mn2+ [periplasm]
   Genes: HMPREF9448_RS02970 [WP_008861107_1]

39. Sodium transport via diffusion (extracellular to periplasm) (NAtex)
   Sodium [extracellular space] <-> Sodium [periplasm]
   Genes: HMPREF9448_RS02970 [WP_008861107_1]

40. Ammonia transport via diffusion (extracellular to periplasm) (NH4tex)
   Ammonium [extracellular space] <-> Ammonium [periplasm]
   Genes: HMPREF9448_RS02970 [WP_008861107_1] (can also be spontaneous)

41. Nickel transport via diffusion (extracellular to periplasm) (NI2tex)
   Nickel [extracellular space] <-> Nickel [periplasm]
   Genes: HMPREF9448_RS02970 [WP_008861107_1]

42. Nitrite transport via diffusion (extracellular to periplasm) (NO2tex)
   Nitrite [extracellular space] <-> Nitrite [periplasm]
   Genes: HMPREF9448_RS02970 [WP_008861107_1]

43. Nitrate transport via diffusion (extracellular to periplasm) (NO3tex)
   Nitrate [extracellular space] <-> Nitrate [periplasm]
   Genes: HMPREF9448_RS02970 [WP_008861107_1]

44. Octanoate transport via diffusion (extracellular to periplasm) (OCTAtex)
   Octanoate (n-C8:0) [extracellular space] <-> Octanoate (n-C8:0) [periplasm]

45. Phosphate transport via diffusion (extracellular to periplasm) (PItex)
   Phosphate [extracellular space] <-> Phosphate [periplasm]
   Genes: HMPREF9448_RS02970 [WP_008861107_1]

46. Propionate transport via diffusion (PPAtex)
   Propionate (n-C3:0) [extracellular space] <-> Propionate (n-C3:0) [periplasm]
   Genes: HMPREF9448_RS02970 [WP_008861107_1]

47. L-Prolinylglycine transport via diffusion (extracellular to periplasm) (PROGLYtex)
   L-Prolinylglycine [extracellular space] <-> L-Prolinylglycine [periplasm]

48. Pyruvate transport via diffusion (extracellular to periplasm) (PYRtex)
   Pyruvate [extracellular space] <-> Pyruvate [periplasm]
   Genes: HMPREF9448_RS02970 [WP_008861107_1]

49. L-rhamnose transport via diffusion (extracellular to periplasm) (RMNtex)
   L-Rhamnose [extracellular space] <-> L-Rhamnose [periplasm]

50. Sulfate transport via diffusion (extracellular to periplasm) (SO4tex)
   Sulfate [extracellular space] <-> Sulfate [periplasm]
   Genes: HMPREF9448_RS02970 [WP_008861107_1]

51. D-tartrate transport via diffusion (extracellular to periplasm) (TARTRDtex)
   D-tartrate [extracellular space] <-> D-tartrate [periplasm]

52. Urea transport via diffusion (extracellular to periplasm) (UREAtex)
   Urea [extracellular space] <-> Urea [periplasm]
   Genes: HMPREF9448_RS09485 [WP_040296208_1]

53. D-xylose transport via diffusion (extracellular to periplasm) (XYLtex)
   D-Xylose [extracellular space] <-> D-Xylose [periplasm]

54. Zinc (Zn+2) transport via diffusion (extracellular to periplasm) (Zn2tex)
   Zinc [extracellular space] <-> Zinc [periplasm]
   Genes: HMPREF9448_RS02970 [WP_008861107_1]

Genes: HMPREF9448_RS02970, HMPREF9448_RS04110, porE, HMPREF9448_RS09485